Organism: Pseudomonas aeruginosa
Category: Metabolite Pathway / Metabolic
Propagated by homology from SMP0001929

Description:
Phospholipids are membrane components in P. aeruginosa. All phospholipids contain sn-glycerol-3-phosphate esterified with fatty acids at the sn-1 and sn-2 positions. The reaction starts from a glycerone phosphate (dihydroxyacetone phosphate) produced in glycolysis. The glycerone phosphate is transformed into an sn-glycerol 3-phosphate (glycerol 3 phosphate) by NADPH-driven glycerol-3-phosphate dehydrogenase. sn-Glycerol 3-phosphate is transformed to a 1-acyl-sn-glycerol 3-phosphate (lysophosphatidic acid). This can be achieved by an sn-glycerol-3-phosphate acyltransferase that interacts either with a long-chain acyl-CoA or with an acyl-[acp]. The 1-acyl-sn-glycerol 3-phosphate is transformed into a 1,2-diacyl-sn-glycerol 3-phosphate (phosphatidic acid) through a 1-acylglycerol-3-phosphate O-acyltransferase. This compound is then converted into a CPD-diacylglycerol through a CTP phosphatidate cytididyltransferase. CPD-diacylglycerol can be transformed either into an L-1-phosphatidylserine or an L-1-phosphatidylglycerol-phosphate through a phosphatidylserine synthase or a phosphatidylglycerophosphate synthase, respectively. The L-1-phosphatidylserine transforms into L-1-phosphatidylethanolamine through a phosphatidylserine decarboxylase. On the other hand, L-1-phosphatidylglycerol-phosphate gets transformed into an L-1-phosphatidyl-glycerol through a phosphatidylglycerophosphatase. These 2 products combine to produce a cardiolipin and an ethanolamine. The L-1 phosphatidyl-glycerol can also interact with cardiolipin synthase resulting in a glycerol and a cardiolipin.

Reactions and transport:
1. Dihydroxyacetone phosphate + Hydrogen Ion + NADPH => NADP + Glycerol 3-phosphate; enzyme: glycerol-3-phosphate dehydrogenase (aerobic); EC 1.1.1.94
2. 3-Hydroxydodecanoyl-CoA + Glycerol 3-phosphate => Coenzyme A + LPA(12:0(3-OH)/0:0); enzyme: Glycerol-3-phosphate acyltransferase (plsB)
3. LPA(12:0(3-OH)/0:0) + 3-Hydroxydodecanoyl-CoA => Coenzyme A + PA(12:0(3-OH)/12:0(3-OH))
4. PA(12:0(3-OH)/12:0(3-OH)) + Cytidine triphosphate + Hydrogen Ion => CDP-DG(12:0(3-OH)/12:0(3-OH)) + Pyrophosphate
5. L-Serine + CDP-DG(12:0(3-OH)/12:0(3-OH)) => Cytidine monophosphate + Hydrogen Ion + PS(12:0(3-OH)/12:0(3-OH))
6. Hydrogen Ion + PS(12:0(3-OH)/12:0(3-OH)) => PE(12:0(3-OH)/12:0(3-OH)) + Carbon dioxide; enzyme: Phosphatidylserine decarboxylase proenzyme (psd)
7. LPA(12:0(3-OH)/0:0) + acyl-[acp] => PA(12:0(3-OH)/12:0(3-OH)) + a holo-[acyl-carrier protein]; EC 2.3.1.51
8. acyl-[acp] + Glycerol 3-phosphate => a holo-[acyl-carrier protein] + LPA(12:0(3-OH)/0:0); enzyme: Glycerol-3-phosphate acyltransferase (plsB); EC 2.3.1.15
9. CDP-DG(12:0/12:0) + Glycerol 3-phosphate => Cytidine monophosphate + PGP(12:0/12:0) + Hydrogen Ion; EC 2.7.8.5
10. Water + PGP(12:0/12:0) => PG(12:0/12:0) + Phosphate; enzyme: phosphatidylglycerophosphatase
11. PG(12:0/12:0) + PG(12:0(3-OH)/12:0(3-OH)) => Glycerol + CL(12:0(3-OH)/12:0(3-OH)/12:0/12:0); enzyme: cardiolipin synthase (clsA); EC 2.7.8.-
12. PG(12:0/12:0) + PE(12:0(3-OH)/12:0(3-OH)) => Ethanolamine + CL(12:0(3-OH)/12:0(3-OH)/12:0/12:0)

Linked pathways:
Glycolysis and Pyruvate Dehydrogenase (SMP0000807) via Dihydroxyacetone phosphate

Proteins:
Cardiolipin synthase A (clsA, B7V5T6); acyl-[acp]; Phosphatidylserine decarboxylase proenzyme (psd, A6VD70); Glycerol-3-phosphate acyltransferase (plsB, B7V2U0)

Metabolites:
3-Hydroxydodecanoyl-CoA; CDP-DG(12:0(3-OH)/12:0(3-OH)); CDP-DG(12:0/12:0); CL(12:0(3-OH)/12:0(3-OH)/12:0/12:0); Carbon dioxide; Coenzyme A; Cytidine monophosphate; Cytidine triphosphate; Dihydroxyacetone phosphate; Ethanolamine; Glycerol; Glycerol 3-phosphate; Hydrogen Ion; L-Serine; LPA(12:0(3-OH)/0:0); NADP; NADPH; PA(12:0(3-OH)/12:0(3-OH)); PE(12:0(3-OH)/12:0(3-OH)); PG(12:0(3-OH)/12:0(3-OH)); PG(12:0/12:0); PGP(12:0/12:0); PS(12:0(3-OH)/12:0(3-OH)); Phosphate; Pyrophosphate; Water; a holo-[acyl-carrier protein]

References:
PMID 17038190, PMID 28767643, PMID 8654980, PMID 10984043, PMID 19047519

Pathway: Phospholipid Biosynthesis CL(12:0(3-OH)/12:0(3-OH)/12:0/12:0) (SMP0122122, PW123430)